GDP-D-Rha4NFormyl biosynthesis, GDP-Man => GDP-D-Rha4N => GDP-D-Rha4NFormyl in an organism or community that the file does not name
Subsystem of kegg_model (ArnaudBelcour/kegg2bipartitegraph), a genome-scale metabolic model of an organism or community that the file does not name. It holds 3 reactions and 3 genes.

1. GDP-alpha-D-mannose 4,6-hydro-lyase (GDP-4-dehydro-alpha-D-rhamnose-forming); (R00888)
   GDP-mannose → GDP-4-dehydro-6-deoxy-D-mannose + H2O  (cytosol)
   Genes: K01711

2. 10-formyltetrahydrofolate:GDP-alpha-D-perosamine N-formyltransferase (R12790)
   10-Formyltetrahydrofolate + GDP-4-amino-4,6-dideoxy-alpha-D-mannose → Tetrahydrofolate + GDP-N-formyl-alpha-D-perosamine  (cytosol)
   Genes: K00607

3. GDP-4-amino-4,6-dideoxy-alpha-D-mannose:2-oxoglutarate aminotransferase (R10460)
   GDP-4-amino-4,6-dideoxy-alpha-D-mannose + 2-Oxoglutarate → GDP-4-dehydro-6-deoxy-D-mannose + L-Glutamate  (cytosol)
   Genes: K13010

Genes: K01711, K00607, K13010